One subsystem of EMBL GEMs Bacillus jeddahensis JCE, a genome-scale metabolic model of Bacillus jeddahensis JCE: 3 reactions and 3 genes.
The model file names no subsystems; reactions are grouped by the subsystem or pathway that their identifiers have in BiGG, VMH, KEGG or MetaCyc, so a group may be only a fragment of its pathway.

reaction | equation | compartment | EC | gene rule | PMID
Adenylate kinase (Inorganic triphosphate) | AMP + Inorganic triphosphate ⇌ ADP + Diphosphate | cytosol | 2.7.4.3 | WP_040203266.1 | -
CMP deaminase | CMP + H+ + H2O → Ammonium + UMP | cytosol | 3.5.4.12 | WP_074432769.1 | -
CTP synthase  NH3 | ATP + Ammonium + UTP → ADP + CTP + 2 H+ + Phosphate | cytosol | 6.3.4.2 | WP_040206935.1 | -

Genes: WP_040203266.1, WP_074432769.1, WP_040206935.1

Subsystem: Nucleotide Metabolism